AGORA2 Clostridium sp L2 50: Pyrimidine catabolism
Organism: Clostridium sp L2 50
6 reactions and 6 genes.

reaction | equation | compartment | EC | gene rule | PMID
CYTD: Cytidine Deaminase | Cytidine + H2O + H+ -> Ammonium + Uridine | cytosol | 3.5.4.5 | 411489.7.peg.2387 | -
PYNP2r: Pyrimidine-Nucleoside Phosphorylase (Uracil) | phosphate + Uridine <-> alpha-D-Ribose 1-phosphate + uracil | cytosol | 2.4.2.2, 2.4.2.3 | 411489.7.peg.563 | -
DCMPDAi: dCMP deaminase irreversible | dCMP + H2O + H+ -> dUMP + Ammonium | cytosol | - | 411489.7.peg.336 | -
DCYTD: Deoxycytidine Deaminase | Deoxycytidine + H2O + H+ -> Deoxyuridine + Ammonium | cytosol | 3.5.4.5 | 411489.7.peg.2387 | -
DHORDnad: NAD dependent dihydoorotic acid dehydrogenase | (S)-dihydroorotate + NAD+ -> H+ + NADH + Orotate | cytosol | - | 411489.7.617_10.peg or 411489.7.618_11.peg | -
DUTPDP: DUTP Diphosphatase | dUTP + H2O -> dUMP + H+ + Diphosphate | cytosol | 3.6.1.-, 3.6.1.23, 3.6.1.9 | 411489.7.peg.299 | -

Genes: 411489.7.peg.2387, 411489.7.peg.336, 411489.7.617_10.peg, 411489.7.618_11.peg, 411489.7.peg.299, 411489.7.peg.563